AGORA2 Escherichia coli MP021017 11: Plant polysaccharide degradation
Organism: Escherichia coli MP021017 11
8 reactions and 9 genes.

1. UDP-apiose:apigenin 7-O-beta-D-glucoside 2-O-beta-D-apiofuranosyltransferase
   Apigenin 7-O-beta-D-glucoside + UDP-apiose <-> Apigenin 7-O-[beta-D-apiosyl-(1->2)-beta-D-glucoside] + H+ + UDP  (cytosol)
   Genes: ECMP02101711_RS20745

2. ATP:L-arabinose 1-phosphotransferase
   L-arabinose + ATP <-> ADP + beta-L-Arabinose 1-phosphate  (cytosol)
   Genes: WP_001693347.1 or ECMP02101711_RS02720

3. a-galactosidase (stachyose), EC 3.2.1.22
   H2O + Stachyose <-> D-Galactose + Raffinose  (cytosol)
   Genes: WP_001693488.1 or ECMP02101711_RS01720 or ECMP02101711_RS00445
   MetaNetX MNXR35877

4. Raffinose galactohydrolase, EC 3.2.1.22
   H2O + Raffinose -> D-Galactose + Sucrose  (cytosol)
   Genes: ECMP02101711_RS00445 or WP_001693488.1 or ECMP02101711_RS01720
   MetaNetX MNXR32322

5. sucrose hydrolyzing enzyme, EC 3.2.1.26
   H2O + Sucrose -> D-Fructose + D-glucose  (cytosol)
   Genes: ECMP02101711_RS19250
   MetaNetX MNXR93687

6. raffinose hydrolyzing enzyme, EC 3.2.1.26
   H2O + Raffinose -> D-Fructose + Melibiose  (cytosol)
   Genes: ECMP02101711_RS00455
   MetaNetX MNXR84097

7. a-galactosidase (melibiose), EC 3.2.1.22
   H2O + Melibiose -> D-Galactose + D-glucose  (cytosol)
   Genes: ECMP02101711_RS00445 or WP_001693488.1 or ECMP02101711_RS01720
   MetaNetX MNXR93706

8. Vicianin hydrolase
   Benzaldehyde cyanohydrin + Vicianose <-> H2O + (R)-Vicianin  (cytosol)
   Genes: ECMP02101711_RS03770

Genes: ECMP02101711_RS20745, WP_001693347.1, ECMP02101711_RS02720, ECMP02101711_RS00445, WP_001693488.1, ECMP02101711_RS01720, ECMP02101711_RS00455, ECMP02101711_RS19250, ECMP02101711_RS03770